Inorganic Ion Transport and Metabolism in an organism or community that the file does not name
Subsystem of mutant_bioA (IdunBurgos/SteadierCom-Case-Studies), a genome-scale metabolic model of an organism or community that the file does not name. It holds 118 reactions and 86 genes.
The model file names no subsystems; reactions are grouped by the subsystem or pathway that their identifiers have in BiGG, VMH, KEGG or MetaCyc, so a group may be only a fragment of its pathway.

reaction | equation | compartment | EC | gene rule | PMID
Hydrogen sulfide oxidation | Hydrogen sulfide + 2 O2 → 2 H+ + Sulfate | cytosol | - | - | -
Sulfate transport via ABC system (periplasm) | ATP [cytosol] + H2O [cytosol] + Sulfate [periplasm] → ADP [cytosol] + H+ [cytosol] + Phosphate [cytosol] + Sulfate [cytosol] | several | 3.6.3.25 | (cysW and cysU and cysA and cysP) or (cysA and cysW and cysU and sbp) | -
Thiosulfate transport via ABC system (periplasm) | ATP [cytosol] + H2O [cytosol] + Thiosulfate [periplasm] → ADP [cytosol] + H+ [cytosol] + Phosphate [cytosol] + Thiosulfate [cytosol] | several | 3.6.3.25 | (cysW and cysA and cysU and sbp) or (cysA and cysP and cysU and cysW) | -
O2 transport via diffusion (periplasm) | O2 [periplasm] ⇌ O2 [cytosol] | several | - | none (spontaneous) | -
FMNH2-dependent monooxygenase | Reduced FMN + Isethionic acid + O2 → FMN + Glycolaldehyde + H2O + H+ + Sulfite | cytosol | 1.14.14.5 | ssuD | -
Ferroxamine transport via ABC system (periplasm) | ATP [cytosol] + Generic ferrioxamine-Fe-III [periplasm] + H2O [cytosol] → ADP [cytosol] + Generic ferrioxamine-Fe-III [cytosol] + H+ [cytosol] + Phosphate [cytosol] | several | - | fhuD and fhuB and fhuC | -
Ferroxamine reductase | FADH2 + 2 Generic ferrioxamine-Fe-III → FAD + 2 Fe2+ + 2 Ferroxamine minus Fe(3) + 2 H+ | cytosol | - | fhuF | -
Iron (Fe+2) transport out via proton antiport (periplasm) | Fe2+ [cytosol] + H+ [periplasm] → Fe2+ [periplasm] + H+ [cytosol] | several | - | fieF | -
Iron (II) transport via ABC system (periplasm) | ATP [cytosol] + Fe2+ [periplasm] + H2O [cytosol] → ADP [cytosol] + Fe2+ [cytosol] + H+ [cytosol] + Phosphate [cytosol] | several | - | feoB | -
Ferroxidase | 4 Fe2+ + 4 H+ + O2 → 4 Iron (Fe3+) + 2 H2O | periplasm | 1.16.3.1 | cueO or bfr | -
Iron (III) transport via ABC system (periplasm to cytoplasm) | ATP [cytosol] + Iron (Fe3+) [periplasm] + H2O [cytosol] → ADP [cytosol] + Iron (Fe3+) [cytosol] + H+ [cytosol] + Phosphate [cytosol] | several | 3.6.3.30 | - | -
Iron (II) transport in via proton symport (periplasm) | Fe2+ [periplasm] + H+ [periplasm] → Fe2+ [cytosol] + H+ [cytosol] | several | - | mntH | -
Iron (+2) transport in via permease (no H+) | Fe2+ [periplasm] → Fe2+ [cytosol] | several | - | zupT | -
Ferroxamine (minus Fe3) secretion (to periplasm) | Ferroxamine minus Fe(3) [cytosol] + H+ [periplasm] → Ferroxamine minus Fe(3) [periplasm] + H+ [cytosol] | several | - | - | -
Ferroxamine (minus Fe3) secretion (to extracellular) | Ferroxamine minus Fe(3) [periplasm] + H+ [periplasm] → Ferroxamine minus Fe(3) [extracellular space] + H+ [cytosol] | several | - | - | -
Ferroxamine Fe3-loading reaction (spontaneous) | Iron (Fe3+) + Ferroxamine minus Fe(3) → Generic ferrioxamine-Fe-III | extracellular space | - | none (spontaneous) | -
Ferroxamine reductase | 2 Generic ferrioxamine-Fe-III + Reduced FMN → 2 Fe2+ + 2 Ferroxamine minus Fe(3) + FMN + 2 H+ | cytosol | - | fhuF | -
Ferroxamine reductase | 2 Generic ferrioxamine-Fe-III + Reduced riboflavin → 2 Fe2+ + 2 Ferroxamine minus Fe(3) + 2 H+ + Riboflavin | cytosol | - | fhuF | -
Fe-enterobactin transport via ABC system (periplasm) | ATP [cytosol] + Fe-enterobactin [periplasm] + H2O [cytosol] → ADP [cytosol] + Fe-enterobactin [cytosol] + H+ [cytosol] + Phosphate [cytosol] | several | 3.6.3.34 | fepG and fepB and fepD and fepC | -
Fe-enterobactin reduction (Fe(III)-unloading) | FADH2 + 2 Fe-enterobactin → 2 Enterochelin + FAD + 2 Fe2+ + 2 H+ | cytosol | - | - | -
Enterochelin Esterase | Enterochelin + 3 H2O → 3 2,3-dihydroxybenzoylserine + 3 H+ | cytosol | 3.1.1 | fes | -
Fe-enterobactin reduction (Fe(III)-unloading) | 2 Fe-enterobactin + Reduced riboflavin → 2 Enterochelin + 2 Fe2+ + 2 H+ + Riboflavin | cytosol | - | - | -
Fe-enterobactin reduction (Fe(III)-unloading) | 2 Fe-enterobactin + Reduced FMN → 2 Enterochelin + 2 Fe2+ + FMN + 2 H+ | cytosol | - | - | -
Enterochelin Esterase (Fe containing) | Fe-enterobactin + H2O → 2-3-dihydroxybenzoylserine trimer-Fe-III | cytosol | - | fes | -
Fe(III)-(2,3-dihydroxybenzoylserine)3 reductase via NADPH | 2 2-3-dihydroxybenzoylserine trimer-Fe-III + NADPH → 2 2-3-dihydroxybenzoylserine trimer + 2 Fe2+ + 3 H+ + NADP+ | cytosol | - | yqjH | -
Fe-enterobactin reduction via nadph | 2 Fe-enterobactin + NADPH → 2 Enterochelin + 2 Fe2+ + H+ + NADP+ | cytosol | - | yqjH | -
Ferrichrome transport via ABC system (periplasm) | ATP [cytosol] + Ferrichrome [periplasm] + H2O [cytosol] → ADP [cytosol] + Ferrichrome [cytosol] + H+ [cytosol] + Phosphate [cytosol] | several | 3.6.3.34 | fhuB and fhuD and fhuC | -
Ferrichrome reductase | FADH2 + 2 Ferrichrome → FAD + 2 Fe2+ + 2 Ferrichrome minus Fe(III) + 2 H+ | cytosol | - | - | -
Ferrichrome (minus Fe) secretion (to periplasm) | Ferrichrome minus Fe(III) [cytosol] + H+ [periplasm] → Ferrichrome minus Fe(III) [periplasm] + H+ [cytosol] | several | - | - | -
Ferrichrome (minus Fe) secretion (to extracellular) | Ferrichrome minus Fe(III) [periplasm] + H+ [periplasm] → Ferrichrome minus Fe(III) [extracellular space] + H+ [cytosol] | several | - | - | -
Ferrichrome Fe(III)-loading reaction (spontaneous) | Iron (Fe3+) + Ferrichrome minus Fe(III) → Ferrichrome | extracellular space | - | none (spontaneous) | -
Ferrichrome reductase | 2 Ferrichrome + Reduced FMN → 2 Fe2+ + 2 Ferrichrome minus Fe(III) + FMN + 2 H+ | cytosol | - | - | -
Ferrichrome reductase | 2 Ferrichrome + Reduced riboflavin → 2 Fe2+ + 2 Ferrichrome minus Fe(III) + 2 H+ + Riboflavin | cytosol | - | - | -
Iron transport from ferric-dicitrate via ABC system (periplasm) | ATP [cytosol] + Fe(III)dicitrate [periplasm] + H2O [cytosol] → ADP [cytosol] + 2 Citrate [cytosol] + Iron (Fe3+) [cytosol] + H+ [cytosol] + Phosphate [cytosol] | several | - | fecE and fecD and fecC and fecB | -
FMNH2-dependent monooxygenase (ethanesulfonate) | Ethanesulfonate + Reduced FMN + O2 → Acetaldehyde + FMN + H2O + H+ + Sulfite | cytosol | - | ssuD | -
FMNH2-dependent monooxygenase (butanesulfonate) | Butanesulfonate + Reduced FMN + O2 → Butanal + FMN + H2O + H+ + Sulfite | cytosol | 1.14.14.5 | ssuD | -
Enterochelin transport (secretion periplasm) | Enterochelin [periplasm] + H+ [periplasm] → Enterochelin [extracellular space] + H+ [cytosol] | several | - | tolC | -
Enterobactin Fe(III) binding (spontaneous) | Enterochelin + Iron (Fe3+) → Fe-enterobactin | extracellular space | - | none (spontaneous) | -
FMNH2-dependent monooxygenase (sulfoacetate) | Reduced FMN + O2 + Sulfoacetate → FMN + Glyoxylate + H2O + H+ + Sulfite | cytosol | - | ssuD | -
Cyanide sulfurtransferase (periplasmic) | Hydrogen cyanide + Thiosulfate → H+ + Sulfite + Thiocyanate | periplasm | 2.8.1.1 | pspE | -
Copper (Cu +1) ABC transporter (periplasm) | ATP [cytosol] + Cu+ [cytosol] + H2O [cytosol] → ADP [cytosol] + Cu+ [periplasm] + H+ [cytosol] + Phosphate [cytosol] | several | 3.6.3.54 | copA | -
Cuprous Oxidase (Cu+1) | 4 Cu+ + 4 H+ + O2 → 4 Copper + 2 H2O | periplasm | 1.16.3 | cueO | -
Copper transport in via permease (no H+) | Copper [periplasm] → Copper [cytosol] | several | - | zupT | -
Copper (Cu+2) ABC transporter (periplasm) | ATP [cytosol] + Copper [cytosol] + H2O [cytosol] → ADP [cytosol] + Copper [periplasm] + H+ [cytosol] + Phosphate [cytosol] | several | 3.6.3.4 | zntA | -
Mercury (Hg+2) ABC transporter (periplasm) | ATP [cytosol] + H2O [cytosol] + Mercury charged 2 [cytosol] → ADP [cytosol] + H+ [cytosol] + Mercury charged 2 [periplasm] + Phosphate [cytosol] | several | - | zntA | -
NO transport (diffusion) | Nitric oxide [periplasm] ⇌ Nitric oxide [cytosol] | several | - | none (spontaneous) | -
Nitrious oxide transport (diffusion) | Nitrous oxide [periplasm] ⇌ Nitrous oxide [cytosol] | several | - | none (spontaneous) | -
Aerobactin reductase | 2 Aerobactin + FADH2 → 2 Aerobactin minus Fe3 + FAD + 2 Fe2+ + 2 H+ | cytosol | - | - | -
Aerobactin secretion (to periplasm) | Aerobactin minus Fe3 [cytosol] + H+ [periplasm] → Aerobactin minus Fe3 [periplasm] + H+ [cytosol] | several | - | - | -
Aerobactin reductase | 2 Aerobactin + Reduced FMN → 2 Aerobactin minus Fe3 + 2 Fe2+ + FMN + 2 H+ | cytosol | - | - | -
Aerobactin reductase | 2 Aerobactin + Reduced riboflavin → 2 Aerobactin minus Fe3 + 2 Fe2+ + 2 H+ + Riboflavin | cytosol | - | - | -
Aerobactin Fe-loading reaction (spontaneous) | Aerobactin minus Fe3 + Iron (Fe3+) → Aerobactin | extracellular space | - | none (spontaneous) | -
FMNH2-dependent monooxygenase (methanesulfonate) | Reduced FMN + Methanesulfonate + O2 → Formaldehyde + FMN + H2O + H+ + Sulfite | cytosol | 1.14.14.34, 1.14.14.5 | ssuD | -
Silver transport out via proton antiport | Silver [cytosol] + H+ [extracellular space] → Silver [extracellular space] + H+ [cytosol] | several | - | cusC and cusB and cusF and cusA | -
Coprogen(Fe(III)) reductase | 2 Coprogen + FADH2 → 2 Coprogen unloaded (no Fe(III)) + FAD + 2 Fe2+ + 2 H+ | cytosol | - | - | -
Coprogen unloaded secretion | Coprogen unloaded (no Fe(III)) [cytosol] + H+ [periplasm] → Coprogen unloaded (no Fe(III)) [periplasm] + H+ [cytosol] | several | - | - | -
Coprogen unloaded secretion (extracellular) | Coprogen unloaded (no Fe(III)) [periplasm] + H+ [periplasm] → Coprogen unloaded (no Fe(III)) [extracellular space] + H+ [cytosol] | several | - | - | -
Coprogen Fe-loading reaction (spontaneaous) | Coprogen unloaded (no Fe(III)) + Iron (Fe3+) → Coprogen | extracellular space | - | none (spontaneous) | -
Coprogen(Fe(III)) reductase | 2 Coprogen + Reduced FMN → 2 Coprogen unloaded (no Fe(III)) + 2 Fe2+ + FMN + 2 H+ | cytosol | - | - | -
Coprogen(Fe(III)) reductase | 2 Coprogen + Reduced riboflavin → 2 Coprogen unloaded (no Fe(III)) + 2 Fe2+ + 2 H+ + Riboflavin | cytosol | - | - | -
Sodium proton antiporter (H:NA is 1.5) (periplasm) | 3 H+ [periplasm] + 2 Sodium [cytosol] → 3 H+ [cytosol] + 2 Sodium [periplasm] | several | - | nhaB | -
Sodium proton antiporter (H:NA is 2) (periplasm) | 2 H+ [periplasm] + Sodium [cytosol] → 2 H+ [cytosol] + Sodium [periplasm] | several | - | nhaA | -
Ammonia reversible transport (periplasm) | Ammonium [periplasm] ⇌ Ammonium [cytosol] | several | - | amtB (can also be spontaneous) | -
Phosphate transport via ABC system (uptake, periplasm) | ATP [cytosol] + H2O [cytosol] + Phosphate [periplasm] → ADP [cytosol] + H+ [cytosol] + 2 Phosphate [cytosol] | several | 3.6.3.27 | pstB and pstC and pstS and pstA | -
Tungstate transport via ABC system (periplasm) | ATP [cytosol] + H2O [cytosol] + Tungstate [periplasm] → ADP [cytosol] + H+ [cytosol] + Phosphate [cytosol] + Tungstate [cytosol] | several | 3.6.3.55 | modB and modC and modA | -
Molybdate transport via ABC system (periplasm) | ATP [cytosol] + H2O [cytosol] + Molybdate [periplasm] → ADP [cytosol] + H+ [cytosol] + Molybdate [cytosol] + Phosphate [cytosol] | several | 3.6.3.29 | (modB and modC and modA) or (cysA and cysW and cysU and sbp) or (cysP and cysA and cysW and cysU) | -
Magnesium (Mg+2) ABC transporter (ubtake, periplasm) | ATP [cytosol] + H2O [cytosol] + Magnesium [periplasm] → ADP [cytosol] + H+ [cytosol] + Magnesium [cytosol] + Phosphate [cytosol] | several | 3.6.3.2 | mgtA | -
Magnesium (Mg+2) transport in/out via proton antiport (periplasm) | 2 H+ [cytosol] + Magnesium [periplasm] ⇌ 2 H+ [periplasm] + Magnesium [cytosol] | several | - | - | -
SO2 transport via diffusion (periplasm) | Sulfur dioxide [periplasm] ⇌ Sulfur dioxide [cytosol] | several | - | none (spontaneous) | -
Mercury (Hg+2) transport out via proton antiport (periplasm) | H+ [periplasm] + Mercury charged 2 [cytosol] → H+ [cytosol] + Mercury charged 2 [periplasm] | several | - | fieF | -
Sodium transport out via proton antiport (cytoplasm to periplasm) | H+ [periplasm] + Sodium [cytosol] → H+ [cytosol] + Sodium [periplasm] | several | - | mdfA or chaA | -
Sulfate transport in via proton symport (periplasm to cytoplasm) | H+ [periplasm] + Sulfate [periplasm] → H+ [cytosol] + Sulfate [cytosol] | several | - | cysZ | -
Ferric-dicitrate transport via ABC system (periplasm) | ATP [cytosol] + Fe(III)hydroxamate [periplasm] + H2O [cytosol] → ADP [cytosol] + Fe(III)hydroxamate [cytosol] + H+ [cytosol] + Phosphate [cytosol] | several | - | fhuC and fhuD and fhuB | -
Fe(III)hydroxamate reductase | 2 Fe(III)hydroxamate + Reduced FMN → 2 Fe2+ + 2 Fe(III)hydoxamate, unloaded + FMN + 2 H+ | cytosol | - | - | -
Fe(III)hydroxamate unloaded secretion | Fe(III)hydoxamate, unloaded [cytosol] + H+ [periplasm] → Fe(III)hydoxamate, unloaded [periplasm] + H+ [cytosol] | several | - | - | -
Fe(III)hydroxamate unloaded secretion (extracellular) | Fe(III)hydoxamate, unloaded [periplasm] + H+ [periplasm] → Fe(III)hydoxamate, unloaded [extracellular space] + H+ [cytosol] | several | - | - | -
Fe(III) hydroxamate Fe-loading reaction (spontaneaous) | Iron (Fe3+) + Fe(III)hydoxamate, unloaded → Fe(III)hydroxamate | extracellular space | - | none (spontaneous) | -
Fe(III)hydroxamate reductase | 2 Fe(III)hydroxamate + Reduced riboflavin → 2 Fe2+ + 2 Fe(III)hydoxamate, unloaded + 2 H+ + Riboflavin | cytosol | - | - | -
Fe(III)hydroxamate reductase | FADH2 + 2 Fe(III)hydroxamate → FAD + 2 Fe2+ + 2 Fe(III)hydoxamate, unloaded + 2 H+ | cytosol | - | - | -
Calcium / sodium antiporter (1:1) | Calcium [cytosol] + Sodium [periplasm] ⇌ Calcium [periplasm] + Sodium [cytosol] | several | - | yrbG | -
Calcium (Ca+2) transport out via proton antiport (periplasm) | Calcium [cytosol] + H+ [periplasm] → Calcium [periplasm] + H+ [cytosol] | several | - | chaA | -
Magnesium (+2) transport in via diffusion | Magnesium [periplasm] → Magnesium [cytosol] | several | - | corA | -
Chloride transport out via proton antiport (2:1) (periplasm) | 2 Chloride [periplasm] + H+ [cytosol] → 2 Chloride [cytosol] + H+ [periplasm] | several | - | clcA | -
23dhbsz3 Fe III transport via ABC system periplasm | ATP [cytosol] + 2-3-dihydroxybenzoylserine trimer-Fe-III [periplasm] + H2O [cytosol] → ADP [cytosol] + 2-3-dihydroxybenzoylserine trimer-Fe-III [cytosol] + H+ [cytosol] + Phosphate [cytosol] | several | - | fepC and fepG and fepD and fepB | -
Dicitrate Fe(III) binding (spontaneous) | 2 Citrate + Iron (Fe3+) → Fe(III)dicitrate | extracellular space | - | none (spontaneous) | -
Selenatenate transport via ABC system (periplasm) | ATP [cytosol] + H2O [cytosol] + Selenate [periplasm] → ADP [cytosol] + H+ [cytosol] + Phosphate [cytosol] + Selenate [cytosol] | several | - | (cysW and cysA and cysP and cysU) or (cysW and cysA and sbp and cysU) | -
Selenate reductase | Menaquinol 8 + Selenate → H2O + Menaquinone 8 + Selenite | cytosol | - | ynfG and ynfH and ynfF and ynfE | -
Selenate glutathione reductase | 4 Reduced glutathione + 2 H+ + Selenite → Selenodiglutathione + Oxidized glutathione + 3 H2O | cytosol | - | - | -
Selenate glutathione reductase II | Selenodiglutathione + H+ + NADPH → Glutathiolselenolate + Reduced glutathione + NADP+ | cytosol | - | - | -
Selenate glutathione reductase III | Glutathiolselenolate + NADPH → Reduced glutathione + NADP+ + Selenide | cytosol | - | - | -
Arsenate reductase | Arsenate + 2 Reduced glutathione → Arsenite + Oxidized glutathione + H2O | cytosol | 1.20.4.1 | grxB and arsC | -
Phosphate reversible transport via symport (periplasm) | H+ [periplasm] + Phosphate [periplasm] → H+ [cytosol] + Phosphate [cytosol] | several | - | pitA or pitB | -
Chloride ion transport in via diffusion (periplasm) | Chloride [periplasm] → Chloride [cytosol] | several | - | clcB | -
Phosphate export via facillated diffusion (periplasm) | Phosphate [cytosol] → Phosphate [periplasm] | several | - | yjbB | -
Ferric-dicitrate reductase via nadph | 2 Fe(III)dicitrate + NADPH → 4 Citrate + 2 Fe2+ + H+ + NADP+ | cytosol | - | yqjH | -
Aminoalkylphosphonate N-acetyltransferase | Acetyl-CoA + Aminomethylphosphonate → 2-N-acetamidomethylphosphonate + CoA | cytosol | - | phnO | -
Selenite ABC transporter (periplasm) | ATP [cytosol] + H2O [cytosol] + Selenite [periplasm] → ADP [cytosol] + H+ [cytosol] + Phosphate [cytosol] + Selenite [cytosol] | several | - | (cysW and cysA and cysP and cysU) or (cysW and cysA and sbp and cysU) | -
Potassium transport in via proton symport (periplasm) | H+ [periplasm] + Potassium [periplasm] → H+ [cytosol] + Potassium [cytosol] | several | - | (trkH and sapD and trkA) or kch or (sapD and trkG and trkA) or kup | -
Potassium transport out via proton antiport (periplasm) | H+ [periplasm] + Potassium [cytosol] → H+ [cytosol] + Potassium [periplasm] | several | - | kefB or kefC or chaA or mdfA | -
Potassium ABC transporter (periplasm) | ATP [cytosol] + H2O [cytosol] + Potassium [periplasm] → ADP [cytosol] + H+ [cytosol] + Potassium [cytosol] + Phosphate [cytosol] | several | 3.6.3.10, 3.6.3.12 | (kdpA and kdpB and kdpC) or (kdpA and kdpC and kdpB and kdpF) | -
Cadmium (Cd+2) transport out via proton antiport (periplasm) | Cadmium [cytosol] + H+ [periplasm] → Cadmium [periplasm] + H+ [cytosol] | several | - | fieF or zitB | -
Cadmium (+2) transport in via permease (no H+) | Cadmium [periplasm] → Cadmium [cytosol] | several | - | zupT | -
Cadmium (Cd+2) ABC transporter (periplasm) | ATP [cytosol] + Cadmium [cytosol] + H2O [cytosol] → ADP [cytosol] + Cadmium [periplasm] + H+ [cytosol] + Phosphate [cytosol] | several | 3.6.3.46, 3.6.3.3 | zntA | -
Zinc (Zn+2) transport via ABC system (periplasm) | ATP [cytosol] + H2O [cytosol] + Zinc [periplasm] → ADP [cytosol] + H+ [cytosol] + Phosphate [cytosol] + Zinc [cytosol] | several | 3.6.3.5 | znuB and znuC and znuA | -
Zinc (Zn+2) ABC transporter, efflux (periplasm) | ATP [cytosol] + H2O [cytosol] + Zinc [cytosol] → ADP [cytosol] + H+ [cytosol] + Phosphate [cytosol] + Zinc [periplasm] | several | 3.6.3.5 | zntA | -
Zinc transport in via permease (no H+) | Zinc [periplasm] → Zinc [cytosol] | several | - | zupT | -
Zinc (Zn+2) transport out via proton antiport (periplasm) | H+ [periplasm] + Zinc [cytosol] → H+ [cytosol] + Zinc [periplasm] | several | - | fieF or zitB | -
Nitrite transport in via proton symport, reversible (periplasm) | H+ [periplasm] + Nitrite [periplasm] ⇌ H+ [cytosol] + Nitrite [cytosol] | several | - | narK or nirC | -
Nitrate transport in via nitrite antiport (periplasm) | Nitrite [cytosol] + Nitrate [periplasm] → Nitrite [periplasm] + Nitrate [cytosol] | several | - | narK or narU | -
Nickel transport via ABC system (uptake, periplasm) | ATP [cytosol] + H2O [cytosol] + Nickel [periplasm] → ADP [cytosol] + H+ [cytosol] + Nickel [cytosol] + Phosphate [cytosol] | several | 3.6.3.24 | (nikE and nikA and nikD and nikB and nikC) or mgtA | -
Nickle (Ni+2) ABC transporter (periplasm) | ATP [cytosol] + H2O [cytosol] + Nickel [cytosol] → ADP [cytosol] + H+ [cytosol] + Nickel [periplasm] + Phosphate [cytosol] | several | 3.6.3.24 | zntA | -
Nickel (+2) transport in via permease (no H+) | Nickel [periplasm] → Nickel [cytosol] | several | - | corA | -
Nickle (Ni+2) transport out via proton antiport (periplasm) | H+ [periplasm] + Nickel [cytosol] → H+ [cytosol] + Nickel [periplasm] | several | - | fieF or zitB | -
Cobalt (Co+2) ABC transporter (periplasm) | ATP [cytosol] + Co2+ [cytosol] + H2O [cytosol] → ADP [cytosol] + Co2+ [periplasm] + H+ [cytosol] + Phosphate [cytosol] | several | - | zntA | -
Cobalt transport in via permease (no H+) | Co2+ [periplasm] → Co2+ [cytosol] | several | - | zupT or corA | -
Cobalt (Co+2) transport out via proton antiport (periplasm) | Co2+ [cytosol] + H+ [periplasm] → Co2+ [periplasm] + H+ [cytosol] | several | - | zitB or fieF | -
Manganese transport in via permease (no H+) | Manganese [periplasm] → Manganese [cytosol] | several | - | zupT | -
Manganese (Mn+2) transport out via proton antiport (periplasm) | H+ [periplasm] + Manganese [cytosol] → H+ [cytosol] + Manganese [periplasm] | several | - | fieF or zitB | -